Transport, extracellular in an organism or community that the file does not name (part 6 of 16)
Subsystem of rBioNetDB (TheMEMOLab/SalmonMicrobialGenomeAtlas_SMGA), a genome-scale metabolic model of an organism or community that the file does not name. It holds 3408 reactions.
The model file names no subsystems; reactions are grouped by the subsystem or pathway that their identifiers have in BiGG, VMH, KEGG or MetaCyc, so a group may be only a fragment of its pathway.

884. L-homoserine via sodium symport
   Sodium [extracellular space] + L-Homoserine [extracellular space] -> Sodium [cytosol] + L-Homoserine [cytosol]

885. Amino Acid-Polyamine-Organocation (APC) TCDB:2.A.3.8.1
   L-Serine [extracellular space] + L-Homoserine [cytosol] <-> L-Serine [cytosol] + L-Homoserine [extracellular space]

886. Amino Acid-Polyamine-Organocation (APC) TCDB:2.A.3.8.1
   L-Tryptophan [extracellular space] + L-Homoserine [cytosol] <-> L-Tryptophan [cytosol] + L-Homoserine [extracellular space]

887. Amino Acid-Polyamine-Organocation (APC) TCDB:2.A.3.8.1
   L-Phenylalanine [extracellular space] + L-Homoserine [cytosol] <-> L-Phenylalanine [cytosol] + L-Homoserine [extracellular space]

888. Amino Acid-Polyamine-Organocation (APC) TCDB:2.A.3.8.1
   L-Tyrosine [extracellular space] + L-Homoserine [cytosol] <-> L-Tyrosine [cytosol] + L-Homoserine [extracellular space]

889. Amino Acid-Polyamine-Organocation (APC) TCDB:2.A.3.8.1
   L-Leucine [extracellular space] + L-Homoserine [cytosol] <-> L-Leucine [cytosol] + L-Homoserine [extracellular space]

890. Amino Acid-Polyamine-Organocation (APC) TCDB:2.A.3.8.1
   L-Proline [extracellular space] + L-Homoserine [cytosol] <-> L-Proline [cytosol] + L-Homoserine [extracellular space]

891. Amino Acid-Polyamine-Organocation (APC) TCDB:2.A.3.8.1
   L-Valine [extracellular space] + L-Homoserine [cytosol] <-> L-Valine [cytosol] + L-Homoserine [extracellular space]

892. Amino Acid-Polyamine-Organocation (APC) TCDB:2.A.3.8.1
   L-Threonine [extracellular space] + L-Homoserine [cytosol] <-> L-Threonine [cytosol] + L-Homoserine [extracellular space]

893. Amino Acid-Polyamine-Organocation (APC) TCDB:2.A.3.8.1
   L-Isoleucine [cytosol] + L-Homoserine [extracellular space] <-> L-Isoleucine [extracellular space] + L-Homoserine [cytosol]

894. Y+LAT2 Utilized transport
   Sodium [extracellular space] + L-Serine [extracellular space] + L-Homoserine [cytosol] -> Sodium [cytosol] + L-Serine [cytosol] + L-Homoserine [extracellular space]

895. Y+LAT2 Utilized transport
   Sodium [extracellular space] + L-Serine [cytosol] + L-Homoserine [extracellular space] -> Sodium [cytosol] + L-Serine [extracellular space] + L-Homoserine [cytosol]

896. Y+LAT2 Utilized transport
   Sodium [extracellular space] + L-Methionine [extracellular space] + L-Homoserine [cytosol] -> Sodium [cytosol] + L-Methionine [cytosol] + L-Homoserine [extracellular space]

897. Y+LAT2 Utilized transport
   Sodium [extracellular space] + L-Methionine [cytosol] + L-Homoserine [extracellular space] -> Sodium [cytosol] + L-Methionine [extracellular space] + L-Homoserine [cytosol]

898. Y+LAT2 Utilized transport
   Sodium [extracellular space] + L-Tryptophan [extracellular space] + L-Homoserine [cytosol] -> Sodium [cytosol] + L-Tryptophan [cytosol] + L-Homoserine [extracellular space]

899. Y+LAT2 Utilized transport
   Sodium [extracellular space] + L-Tryptophan [cytosol] + L-Homoserine [extracellular space] -> Sodium [cytosol] + L-Tryptophan [extracellular space] + L-Homoserine [cytosol]

900. Y+LAT2 Utilized transport
   Sodium [extracellular space] + L-Phenylalanine [extracellular space] + L-Homoserine [cytosol] -> Sodium [cytosol] + L-Phenylalanine [cytosol] + L-Homoserine [extracellular space]

901. Y+LAT2 Utilized transport
   Sodium [extracellular space] + L-Phenylalanine [cytosol] + L-Homoserine [extracellular space] -> Sodium [cytosol] + L-Phenylalanine [extracellular space] + L-Homoserine [cytosol]

902. Y+LAT2 Utilized transport
   Sodium [extracellular space] + L-Tyrosine [extracellular space] + L-Homoserine [cytosol] -> Sodium [cytosol] + L-Tyrosine [cytosol] + L-Homoserine [extracellular space]

903. Y+LAT2 Utilized transport
   Sodium [extracellular space] + L-Tyrosine [cytosol] + L-Homoserine [extracellular space] -> Sodium [cytosol] + L-Tyrosine [extracellular space] + L-Homoserine [cytosol]

904. Y+LAT2 Utilized transport
   Sodium [extracellular space] + L-Leucine [extracellular space] + L-Homoserine [cytosol] -> Sodium [cytosol] + L-Leucine [cytosol] + L-Homoserine [extracellular space]

905. Y+LAT2 Utilized transport
   Sodium [extracellular space] + L-Leucine [cytosol] + L-Homoserine [extracellular space] -> Sodium [cytosol] + L-Leucine [extracellular space] + L-Homoserine [cytosol]

906. Y+LAT2 Utilized transport
   Sodium [extracellular space] + L-Proline [extracellular space] + L-Homoserine [cytosol] -> Sodium [cytosol] + L-Proline [cytosol] + L-Homoserine [extracellular space]

907. Y+LAT2 Utilized transport
   Sodium [extracellular space] + L-Proline [cytosol] + L-Homoserine [extracellular space] -> Sodium [cytosol] + L-Proline [extracellular space] + L-Homoserine [cytosol]

908. Y+LAT2 Utilized transport
   Sodium [extracellular space] + L-Valine [extracellular space] + L-Homoserine [cytosol] -> Sodium [cytosol] + L-Valine [cytosol] + L-Homoserine [extracellular space]

909. Y+LAT2 Utilized transport
   Sodium [extracellular space] + L-Valine [cytosol] + L-Homoserine [extracellular space] -> Sodium [cytosol] + L-Valine [extracellular space] + L-Homoserine [cytosol]

910. Y+LAT2 Utilized transport
   Sodium [extracellular space] + L-Threonine [extracellular space] + L-Homoserine [cytosol] -> Sodium [cytosol] + L-Threonine [cytosol] + L-Homoserine [extracellular space]

911. Y+LAT2 Utilized transport
   Sodium [extracellular space] + L-Threonine [cytosol] + L-Homoserine [extracellular space] -> Sodium [cytosol] + L-Threonine [extracellular space] + L-Homoserine [cytosol]

912. Y+LAT2 Utilized transport
   Sodium [extracellular space] + L-Isoleucine [extracellular space] + L-Homoserine [cytosol] -> Sodium [cytosol] + L-Isoleucine [cytosol] + L-Homoserine [extracellular space]

913. Y+LAT2 Utilized transport
   Sodium [extracellular space] + L-Isoleucine [cytosol] + L-Homoserine [extracellular space] -> Sodium [cytosol] + L-Isoleucine [extracellular space] + L-Homoserine [cytosol]

914. Amino Acid-Polyamine-Organocation (APC) TCDB:2.A.3.8.15
   L-Lysine [extracellular space] + L-Homoserine [cytosol] -> L-Lysine [cytosol] + L-Homoserine [extracellular space]

915. Y+LAT2 Utilized transport
   Sodium [extracellular space] + L-Lysine [cytosol] + L-Homoserine [extracellular space] -> Sodium [cytosol] + L-Lysine [extracellular space] + L-Homoserine [cytosol]

916. Amino Acid-Polyamine-Organocation (APC) TCDB:2.A.3.8.15
   Ornithine [extracellular space] + L-Homoserine [cytosol] -> Ornithine [cytosol] + L-Homoserine [extracellular space]

917. Y+LAT2 Utilized transport
   Sodium [extracellular space] + Ornithine [cytosol] + L-Homoserine [extracellular space] -> Sodium [cytosol] + Ornithine [extracellular space] + L-Homoserine [cytosol]

918. Amino Acid-Polyamine-Organocation (APC) TCDB:2.A.3.8.15
   L-Histidine [extracellular space] + L-Homoserine [cytosol] -> L-Histidine [cytosol] + L-Homoserine [extracellular space]

919. HISCAT1
   L-Histidine [cytosol] <-> L-Histidine [extracellular space]

920. Transport of L-Histidine with Symport of Sodium And Antiport of Proton by Snat5 Transporter
   H+ [cytosol] + Sodium [extracellular space] + L-Histidine [extracellular space] <-> Sodium [cytosol] + H+ [extracellular space] + L-Histidine [cytosol]

921. Histidine transport (Na, H coupled)
   H+ [cytosol] + 2 Sodium [extracellular space] + L-Histidine [extracellular space] <-> 2 Sodium [cytosol] + H+ [extracellular space] + L-Histidine [cytosol]

922. Y+LAT2 Utilized transport
   L-Histidine [cytosol] + L-Lysine [extracellular space] <-> L-Lysine [cytosol] + L-Histidine [extracellular space]

923. HISt2
   H+ [extracellular space] + L-Histidine [extracellular space] -> H+ [cytosol] + L-Histidine [cytosol]

924. Y+LAT2 Utilized transport
   L-Histidine [cytosol] + Ornithine [extracellular space] <-> Ornithine [cytosol] + L-Histidine [extracellular space]

925. L-histidine transport in via sodium symport
   Sodium [extracellular space] + L-Histidine [extracellular space] -> Sodium [cytosol] + L-Histidine [cytosol]

926. Y+LAT2 Utilized transport
   Sodium [extracellular space] + L-Histidine [cytosol] + L-Alanine [extracellular space] -> Sodium [cytosol] + L-Alanine [cytosol] + L-Histidine [extracellular space]

927. L-histidine transport via diffusion (extracellular to cytosol)
   L-Histidine [extracellular space] -> L-Histidine [cytosol]

928. Y+LAT2 Utilized transport
   Sodium [extracellular space] + L-Histidine [cytosol] + L-Serine [extracellular space] -> Sodium [cytosol] + L-Serine [cytosol] + L-Histidine [extracellular space]

929. Amino Acid-Polyamine-Organocation (APC) TCDB:2.A.3.8.15
   L-Serine [cytosol] + L-Histidine [extracellular space] -> L-Histidine [cytosol] + L-Serine [extracellular space]

930. Y+LAT2 Utilized transport
   Sodium [extracellular space] + L-Histidine [cytosol] + L-Methionine [extracellular space] -> Sodium [cytosol] + L-Methionine [cytosol] + L-Histidine [extracellular space]

931. Amino Acid-Polyamine-Organocation (APC) TCDB:2.A.3.8.15
   L-Methionine [cytosol] + L-Histidine [extracellular space] -> L-Histidine [cytosol] + L-Methionine [extracellular space]

932. Y+LAT2 Utilized transport
   Sodium [extracellular space] + L-Histidine [cytosol] + L-Tryptophan [extracellular space] -> Sodium [cytosol] + L-Tryptophan [cytosol] + L-Histidine [extracellular space]

933. Amino Acid-Polyamine-Organocation (APC) TCDB:2.A.3.8.15
   L-Tryptophan [cytosol] + L-Histidine [extracellular space] -> L-Histidine [cytosol] + L-Tryptophan [extracellular space]

934. Y+LAT2 Utilized transport
   Sodium [extracellular space] + L-Histidine [cytosol] + L-Phenylalanine [extracellular space] -> Sodium [cytosol] + L-Phenylalanine [cytosol] + L-Histidine [extracellular space]

935. Amino Acid-Polyamine-Organocation (APC) TCDB:2.A.3.8.15
   L-Phenylalanine [cytosol] + L-Histidine [extracellular space] -> L-Histidine [cytosol] + L-Phenylalanine [extracellular space]

936. Y+LAT2 Utilized transport
   Sodium [extracellular space] + L-Histidine [cytosol] + L-Tyrosine [extracellular space] -> Sodium [cytosol] + L-Tyrosine [cytosol] + L-Histidine [extracellular space]

937. Amino Acid-Polyamine-Organocation (APC) TCDB:2.A.3.8.15
   L-Tyrosine [cytosol] + L-Histidine [extracellular space] -> L-Histidine [cytosol] + L-Tyrosine [extracellular space]

938. Y+LAT2 Utilized transport
   Sodium [extracellular space] + L-Leucine [extracellular space] + L-Histidine [cytosol] -> Sodium [cytosol] + L-Leucine [cytosol] + L-Histidine [extracellular space]

939. Amino Acid-Polyamine-Organocation (APC) TCDB:2.A.3.8.15
   L-Leucine [cytosol] + L-Histidine [extracellular space] -> L-Leucine [extracellular space] + L-Histidine [cytosol]

940. Y+LAT2 Utilized transport
   Sodium [extracellular space] + L-Histidine [cytosol] + L-Proline [extracellular space] -> Sodium [cytosol] + L-Proline [cytosol] + L-Histidine [extracellular space]

941. Amino Acid-Polyamine-Organocation (APC) TCDB:2.A.3.8.15
   L-Proline [cytosol] + L-Histidine [extracellular space] -> L-Histidine [cytosol] + L-Proline [extracellular space]

942. Y+LAT2 Utilized transport
   Sodium [extracellular space] + L-Histidine [cytosol] + L-Valine [extracellular space] -> Sodium [cytosol] + L-Valine [cytosol] + L-Histidine [extracellular space]

943. Amino Acid-Polyamine-Organocation (APC) TCDB:2.A.3.8.15
   L-Valine [cytosol] + L-Histidine [extracellular space] -> L-Histidine [cytosol] + L-Valine [extracellular space]

944. Y+LAT2 Utilized transport
   Sodium [extracellular space] + L-Histidine [cytosol] + L-Threonine [extracellular space] -> Sodium [cytosol] + L-Threonine [cytosol] + L-Histidine [extracellular space]

945. Amino Acid-Polyamine-Organocation (APC) TCDB:2.A.3.8.15
   L-Threonine [cytosol] + L-Histidine [extracellular space] -> L-Histidine [cytosol] + L-Threonine [extracellular space]

946. Y+LAT2 Utilized transport
   Sodium [extracellular space] + L-Histidine [cytosol] + L-Homoserine [extracellular space] -> Sodium [cytosol] + L-Histidine [extracellular space] + L-Homoserine [cytosol]

947. Amino Acid-Polyamine-Organocation (APC) TCDB:2.A.3.8.15
   L-Isoleucine [cytosol] + L-Histidine [extracellular space] -> L-Histidine [cytosol] + L-Isoleucine [extracellular space]

948. Y+LAT2 Utilized transport
   Sodium [extracellular space] + L-Histidine [cytosol] + L-Isoleucine [extracellular space] -> Sodium [cytosol] + L-Isoleucine [cytosol] + L-Histidine [extracellular space]

949. L-isoleucine transport via diffusion (extracellular to cytosol)
   L-Isoleucine [extracellular space] <-> L-Isoleucine [cytosol]

950. Amino Acid-Polyamine-Organocation (APC) TCDB:2.A.3.8.1
   L-Isoleucine [cytosol] + L-Serine [extracellular space] <-> L-Serine [cytosol] + L-Isoleucine [extracellular space]

951. Iso-Leucine Transport by B0At3
   Sodium [extracellular space] + Chloride [extracellular space] + L-Isoleucine [extracellular space] -> Sodium [cytosol] + Chloride [cytosol] + L-Isoleucine [cytosol]

952. Amino Acid-Polyamine-Organocation (APC) TCDB:2.A.3.8.1
   L-Isoleucine [cytosol] + L-Methionine [extracellular space] <-> L-Methionine [cytosol] + L-Isoleucine [extracellular space]

953. Transport of L-Isoleucine by LAT1 in association with 4F2hc, across the apical surface of the memebranes and Amino Acid-Polyamine-Organocation (APC) TCDB:2.A.3.8.1
   L-Leucine [cytosol] + L-Isoleucine [extracellular space] -> L-Leucine [extracellular space] + L-Isoleucine [cytosol]

954. Amino Acid-Polyamine-Organocation (APC) TCDB:2.A.3.8.1
   L-Isoleucine [cytosol] + L-Tryptophan [extracellular space] <-> L-Isoleucine [extracellular space] + L-Tryptophan [cytosol]

955. Transport of L-Isoleucine into the cell and efflux of L-Phenylalanine out of the cell by LAT2 on the basolateral surfaces of kidney and intestine and Amino Acid-Polyamine-Organocation (APC) TCDB:2.A.3.8.1
   L-Phenylalanine [cytosol] + L-Isoleucine [extracellular space] -> L-Phenylalanine [extracellular space] + L-Isoleucine [cytosol]

956. r1626
   L-Phenylalanine [extracellular space] + L-Isoleucine [cytosol] <-> L-Phenylalanine [cytosol] + L-Isoleucine [extracellular space]

957. ILEt2
   H+ [extracellular space] + L-Isoleucine [extracellular space] -> H+ [cytosol] + L-Isoleucine [cytosol]

958. Amino Acid-Polyamine-Organocation (APC) TCDB:2.A.3.8.1
   L-Isoleucine [cytosol] + L-Tyrosine [extracellular space] <-> L-Tyrosine [cytosol] + L-Isoleucine [extracellular space]

959. L-isoleucine transport in via sodium symport
   Sodium [extracellular space] + L-Isoleucine [extracellular space] -> Sodium [cytosol] + L-Isoleucine [cytosol]

960. Amino Acid-Polyamine-Organocation (APC) TCDB:2.A.3.8.1
   L-Isoleucine [cytosol] + L-Proline [extracellular space] <-> L-Isoleucine [extracellular space] + L-Proline [cytosol]

961. Amino Acid-Polyamine-Organocation (APC) TCDB:2.A.3.8.1
   L-Isoleucine [cytosol] + L-Valine [extracellular space] <-> L-Valine [cytosol] + L-Isoleucine [extracellular space]

962. Amino Acid-Polyamine-Organocation (APC) TCDB:2.A.3.8.1
   L-Isoleucine [cytosol] + L-Threonine [extracellular space] <-> L-Isoleucine [extracellular space] + L-Threonine [cytosol]

963. Y+LAT2 Utilized transport
   Sodium [extracellular space] + L-Serine [cytosol] + L-Isoleucine [extracellular space] -> Sodium [cytosol] + L-Isoleucine [cytosol] + L-Serine [extracellular space]

964. Y+LAT2 Utilized transport
   Sodium [extracellular space] + L-Isoleucine [cytosol] + L-Serine [extracellular space] -> Sodium [cytosol] + L-Serine [cytosol] + L-Isoleucine [extracellular space]

965. Y+LAT2 Utilized transport
   Sodium [extracellular space] + L-Methionine [cytosol] + L-Isoleucine [extracellular space] -> Sodium [cytosol] + L-Isoleucine [cytosol] + L-Methionine [extracellular space]

966. Y+LAT2 Utilized transport
   Sodium [extracellular space] + L-Isoleucine [cytosol] + L-Methionine [extracellular space] -> Sodium [cytosol] + L-Methionine [cytosol] + L-Isoleucine [extracellular space]

967. Y+LAT2 Utilized transport
   Sodium [extracellular space] + L-Isoleucine [extracellular space] + L-Tryptophan [cytosol] -> Sodium [cytosol] + L-Isoleucine [cytosol] + L-Tryptophan [extracellular space]

968. Y+LAT2 Utilized transport
   Sodium [extracellular space] + L-Isoleucine [cytosol] + L-Tryptophan [extracellular space] -> Sodium [cytosol] + L-Isoleucine [extracellular space] + L-Tryptophan [cytosol]

969. Y+LAT2 Utilized transport
   Sodium [extracellular space] + L-Phenylalanine [cytosol] + L-Isoleucine [extracellular space] -> Sodium [cytosol] + L-Phenylalanine [extracellular space] + L-Isoleucine [cytosol]

970. Y+LAT2 Utilized transport
   Sodium [extracellular space] + L-Phenylalanine [extracellular space] + L-Isoleucine [cytosol] -> Sodium [cytosol] + L-Phenylalanine [cytosol] + L-Isoleucine [extracellular space]

971. Y+LAT2 Utilized transport
   Sodium [extracellular space] + L-Tyrosine [cytosol] + L-Isoleucine [extracellular space] -> Sodium [cytosol] + L-Isoleucine [cytosol] + L-Tyrosine [extracellular space]

972. Y+LAT2 Utilized transport
   Sodium [extracellular space] + L-Isoleucine [cytosol] + L-Tyrosine [extracellular space] -> Sodium [cytosol] + L-Tyrosine [cytosol] + L-Isoleucine [extracellular space]

973. Y+LAT2 Utilized transport
   Sodium [extracellular space] + L-Leucine [cytosol] + L-Isoleucine [extracellular space] -> Sodium [cytosol] + L-Leucine [extracellular space] + L-Isoleucine [cytosol]

974. Y+LAT2 Utilized transport
   Sodium [extracellular space] + L-Leucine [extracellular space] + L-Isoleucine [cytosol] -> Sodium [cytosol] + L-Leucine [cytosol] + L-Isoleucine [extracellular space]

975. Y+LAT2 Utilized transport
   Sodium [extracellular space] + L-Isoleucine [extracellular space] + L-Proline [cytosol] -> Sodium [cytosol] + L-Isoleucine [cytosol] + L-Proline [extracellular space]

976. Y+LAT2 Utilized transport
   Sodium [extracellular space] + L-Isoleucine [cytosol] + L-Proline [extracellular space] -> Sodium [cytosol] + L-Isoleucine [extracellular space] + L-Proline [cytosol]

977. Y+LAT2 Utilized transport
   Sodium [extracellular space] + L-Valine [cytosol] + L-Isoleucine [extracellular space] -> Sodium [cytosol] + L-Isoleucine [cytosol] + L-Valine [extracellular space]

978. Y+LAT2 Utilized transport
   Sodium [extracellular space] + L-Isoleucine [cytosol] + L-Valine [extracellular space] -> Sodium [cytosol] + L-Valine [cytosol] + L-Isoleucine [extracellular space]

979. Y+LAT2 Utilized transport
   Sodium [extracellular space] + L-Isoleucine [extracellular space] + L-Threonine [cytosol] -> Sodium [cytosol] + L-Isoleucine [cytosol] + L-Threonine [extracellular space]

980. Y+LAT2 Utilized transport
   Sodium [extracellular space] + L-Isoleucine [cytosol] + L-Threonine [extracellular space] -> Sodium [cytosol] + L-Isoleucine [extracellular space] + L-Threonine [cytosol]

981. Y+LAT2 Utilized transport
   Sodium [extracellular space] + L-Lysine [cytosol] + L-Isoleucine [extracellular space] -> Sodium [cytosol] + L-Isoleucine [cytosol] + L-Lysine [extracellular space]

982. Amino Acid-Polyamine-Organocation (APC) TCDB:2.A.3.8.15
   L-Isoleucine [cytosol] + L-Lysine [extracellular space] -> L-Lysine [cytosol] + L-Isoleucine [extracellular space]

983. Y+LAT2 Utilized transport
   Sodium [extracellular space] + Ornithine [cytosol] + L-Isoleucine [extracellular space] -> Sodium [cytosol] + L-Isoleucine [cytosol] + Ornithine [extracellular space]

984. Amino Acid-Polyamine-Organocation (APC) TCDB:2.A.3.8.15
   L-Isoleucine [cytosol] + Ornithine [extracellular space] -> Ornithine [cytosol] + L-Isoleucine [extracellular space]

985. Y+LAT2 Utilized transport
   Sodium [extracellular space] + L-Isoleucine [extracellular space] + L-Citrulline [cytosol] -> Sodium [cytosol] + L-Isoleucine [cytosol] + L-Citrulline [extracellular space]

986. Ornithine transport via diffusion
   Ornithine [extracellular space] <-> Ornithine [cytosol]

987. Orntithine reversible transport in via proton symport
   H+ [extracellular space] + Ornithine [extracellular space] <-> H+ [cytosol] + Ornithine [cytosol]

988. Putrescine/ornithine antiporter
   Ornithine [cytosol] + Putrescine [extracellular space] <-> Putrescine [cytosol] + Ornithine [extracellular space]

989. Transport of L-Ornithine into the cell in exchange for L-Leucine by b0,+AT transporter at the apical surfaces of the membranes of small intestine and renal cells.
   L-Leucine [cytosol] + Ornithine [extracellular space] -> L-Leucine [extracellular space] + Ornithine [cytosol]

990. Transport of Methyl-Histidine by System L Transport (Lat1)
   L-Leucine [cytosol] + 3-Methylhistidine [extracellular space] <-> L-Leucine [extracellular space] + 3-Methylhistidine [cytosol]

991. Transport of Methyl-Histidine by System N Transport
   Sodium [cytosol] + 3-Methylhistidine [cytosol] <-> Sodium [extracellular space] + 3-Methylhistidine [extracellular space]

992. Transport of Methyl-Histidine by System L Transport (Lat2)
   3-Methylhistidine [extracellular space] + L-Phenylalanine [cytosol] <-> 3-Methylhistidine [cytosol] + L-Phenylalanine [extracellular space]

993. Transport of L-Leucine into the cell and efflux of L-Phenylalanine out of the cell by LAT2 on the basolateral surfaces of kidney and intestine and Amino Acid-Polyamine-Organocation (APC) TCDB:2.A.3.8.1
   L-Leucine [extracellular space] + L-Phenylalanine [cytosol] <-> L-Leucine [cytosol] + L-Phenylalanine [extracellular space]

994. Transport of 3,4-Dihydroxy-L-phenylalanine by LAT1 in association with 4F2hc, across the apical surface of the memebranes.
   3,4-Dihydroxy-L-phenylalanine [extracellular space] + L-Leucine [cytosol] -> 3,4-Dihydroxy-L-phenylalanine [cytosol] + L-Leucine [extracellular space]

995. Transport of 3-O-Methyldopa
   L-Leucine [cytosol] + 3-O-methyldopa [extracellular space] <-> L-Leucine [extracellular space] + 3-O-methyldopa [cytosol]

996. Transport of L-Leucine into the intestinal cells by ATB0 transporter
   2 Sodium [extracellular space] + L-Leucine [extracellular space] + Chloride [extracellular space] -> 2 Sodium [cytosol] + L-Leucine [cytosol] + Chloride [cytosol]

997. Transport of L-Cystine into the cell in exchange for L-Leucine by b0,+AT transporter at the apical surfaces of the membranes of small intestine and renal cells.
   L-Leucine [cytosol] + Lcystin [extracellular space] -> L-Leucine [extracellular space] + Lcystin [cytosol]

998. Leucine Transport by B0At3
   Sodium [extracellular space] + L-Leucine [extracellular space] + Chloride [extracellular space] -> Sodium [cytosol] + L-Leucine [cytosol] + Chloride [cytosol]

999. L-leucine transport via diffusion
   L-Leucine [extracellular space] <-> L-Leucine [cytosol]

1000. Transport of L-Kynurenine
   L-Leucine [cytosol] + L Kynurenine C10H12N2O3 [extracellular space] <-> L-Leucine [extracellular space] + L Kynurenine C10H12N2O3 [cytosol]

1001. LKYNRt2r
   H+ [extracellular space] + L Kynurenine C10H12N2O3 [extracellular space] <-> H+ [cytosol] + L Kynurenine C10H12N2O3 [cytosol]

1002. Transport of L-Kynurenine
   L Kynurenine C10H12N2O3 [extracellular space] <-> L Kynurenine C10H12N2O3 [cytosol]

1003. Transport of L-Kynurenine
   L-Phenylalanine [cytosol] + L Kynurenine C10H12N2O3 [extracellular space] <-> L-Phenylalanine [extracellular space] + L Kynurenine C10H12N2O3 [cytosol]

1004. Transport of L-Phenylalanine into the intestinal cells by ATB0 transporter
   2 Sodium [extracellular space] + L-Phenylalanine [extracellular space] + Chloride [extracellular space] -> 2 Sodium [cytosol] + L-Phenylalanine [cytosol] + Chloride [cytosol]

1005. L-phenylalanine transport via diffusion (extracellular to cytosol)
   L-Phenylalanine [extracellular space] <-> L-Phenylalanine [cytosol]

1006. Amino Acid-Polyamine-Organocation (APC) TCDB:2.A.3.8.1
   L-Phenylalanine [cytosol] + L-Serine [extracellular space] <-> L-Phenylalanine [extracellular space] + L-Serine [cytosol]

1007. Phenylalanine Transport by B0At3
   Sodium [extracellular space] + L-Phenylalanine [extracellular space] + Chloride [extracellular space] -> Sodium [cytosol] + L-Phenylalanine [cytosol] + Chloride [cytosol]

1008. Amino Acid-Polyamine-Organocation (APC) TCDB:2.A.3.8.1
   L-Phenylalanine [cytosol] + L-Tryptophan [extracellular space] <-> L-Phenylalanine [extracellular space] + L-Tryptophan [cytosol]

1009. PHEt2
   H+ [extracellular space] + L-Phenylalanine [extracellular space] -> H+ [cytosol] + L-Phenylalanine [cytosol]

1010. r1620
   L-Leucine [cytosol] + L-Phenylalanine [extracellular space] <-> L-Leucine [extracellular space] + L-Phenylalanine [cytosol]

1011. L-leucine transport in via sodium symport
   Sodium [extracellular space] + L-Leucine [extracellular space] -> Sodium [cytosol] + L-Leucine [cytosol]

1012. Methionine/Leucine exchange (Met in)
   L-Leucine [cytosol] + L-Methionine [extracellular space] -> L-Methionine [cytosol] + L-Leucine [extracellular space]

1013. Amino Acid-Polyamine-Organocation (APC) TCDB:2.A.3.8.1
   L-Leucine [cytosol] + L-Serine [extracellular space] <-> L-Leucine [extracellular space] + L-Serine [cytosol]

1014. Amino Acid-Polyamine-Organocation (APC) TCDB:2.A.3.8.1
   L-Leucine [cytosol] + L-Tryptophan [extracellular space] <-> L-Leucine [extracellular space] + L-Tryptophan [cytosol]

1015. Amino Acid-Polyamine-Organocation (APC) TCDB:2.A.3.8.1
   L-Leucine [cytosol] + L-Tyrosine [extracellular space] <-> L-Tyrosine [cytosol] + L-Leucine [extracellular space]

1016. Amino Acid-Polyamine-Organocation (APC) TCDB:2.A.3.8.1
   L-Leucine [extracellular space] + L-Proline [cytosol] <-> L-Leucine [cytosol] + L-Proline [extracellular space]

1017. Amino Acid-Polyamine-Organocation (APC) TCDB:2.A.3.8.1
   L-Leucine [extracellular space] + L-Threonine [cytosol] <-> L-Leucine [cytosol] + L-Threonine [extracellular space]

1018. Y+LAT2 Utilized transport
   Sodium [extracellular space] + L-Leucine [cytosol] + L-Serine [extracellular space] -> Sodium [cytosol] + L-Leucine [extracellular space] + L-Serine [cytosol]

1019. Y+LAT2 Utilized transport
   Sodium [extracellular space] + L-Leucine [extracellular space] + L-Serine [cytosol] -> Sodium [cytosol] + L-Leucine [cytosol] + L-Serine [extracellular space]

1020. Y+LAT2 Utilized transport
   Sodium [extracellular space] + L-Leucine [cytosol] + L-Methionine [extracellular space] -> Sodium [cytosol] + L-Methionine [cytosol] + L-Leucine [extracellular space]

1021. Y+LAT2 Utilized transport
   Sodium [extracellular space] + L-Methionine [cytosol] + L-Leucine [extracellular space] -> Sodium [cytosol] + L-Leucine [cytosol] + L-Methionine [extracellular space]

1022. Y+LAT2 Utilized transport
   Sodium [extracellular space] + L-Leucine [cytosol] + L-Tryptophan [extracellular space] -> Sodium [cytosol] + L-Leucine [extracellular space] + L-Tryptophan [cytosol]

1023. Y+LAT2 Utilized transport
   Sodium [extracellular space] + L-Leucine [extracellular space] + L-Tryptophan [cytosol] -> Sodium [cytosol] + L-Leucine [cytosol] + L-Tryptophan [extracellular space]

1024. Y+LAT2 Utilized transport
   Sodium [extracellular space] + L-Leucine [cytosol] + L-Phenylalanine [extracellular space] -> Sodium [cytosol] + L-Leucine [extracellular space] + L-Phenylalanine [cytosol]

1025. Y+LAT2 Utilized transport
   Sodium [extracellular space] + L-Leucine [extracellular space] + L-Phenylalanine [cytosol] -> Sodium [cytosol] + L-Leucine [cytosol] + L-Phenylalanine [extracellular space]

1026. Y+LAT2 Utilized transport
   Sodium [extracellular space] + L-Leucine [cytosol] + L-Tyrosine [extracellular space] -> Sodium [cytosol] + L-Tyrosine [cytosol] + L-Leucine [extracellular space]

1027. Y+LAT2 Utilized transport
   Sodium [extracellular space] + L-Tyrosine [cytosol] + L-Leucine [extracellular space] -> Sodium [cytosol] + L-Leucine [cytosol] + L-Tyrosine [extracellular space]

1028. Y+LAT2 Utilized transport
   Sodium [extracellular space] + L-Leucine [cytosol] + L-Proline [extracellular space] -> Sodium [cytosol] + L-Leucine [extracellular space] + L-Proline [cytosol]

1029. Y+LAT2 Utilized transport
   Sodium [extracellular space] + L-Leucine [extracellular space] + L-Proline [cytosol] -> Sodium [cytosol] + L-Leucine [cytosol] + L-Proline [extracellular space]

1030. Y+LAT2 Utilized transport
   Sodium [extracellular space] + L-Leucine [cytosol] + L-Valine [extracellular space] -> Sodium [cytosol] + L-Leucine [extracellular space] + L-Valine [cytosol]

1031. Y+LAT2 Utilized transport
   Sodium [extracellular space] + L-Leucine [extracellular space] + L-Valine [cytosol] -> Sodium [cytosol] + L-Leucine [cytosol] + L-Valine [extracellular space]

1032. Y+LAT2 Utilized transport
   Sodium [extracellular space] + L-Leucine [cytosol] + L-Threonine [extracellular space] -> Sodium [cytosol] + L-Leucine [extracellular space] + L-Threonine [cytosol]

1033. Y+LAT2 Utilized transport
   Sodium [extracellular space] + L-Leucine [extracellular space] + L-Threonine [cytosol] -> Sodium [cytosol] + L-Leucine [cytosol] + L-Threonine [extracellular space]

1034. Amino Acid-Polyamine-Organocation (APC) TCDB:2.A.3.8.15
   L-Leucine [cytosol] + L-Lysine [extracellular space] -> L-Leucine [extracellular space] + L-Lysine [cytosol]

1035. Y+LAT2 Utilized transport
   Sodium [extracellular space] + L-Leucine [extracellular space] + L-Lysine [cytosol] -> Sodium [cytosol] + L-Leucine [cytosol] + L-Lysine [extracellular space]

1036. Transport of L-Valine by LAT1 in association with 4F2hc, across the apical surface of the memebranes and Amino Acid-Polyamine-Organocation (APC) TCDB:2.A.3.8.1
   L-Leucine [cytosol] + L-Valine [extracellular space] -> L-Leucine [extracellular space] + L-Valine [cytosol]

1037. Y+LAT2 Utilized transport
   Sodium [extracellular space] + L-Leucine [extracellular space] + Ornithine [cytosol] -> Sodium [cytosol] + L-Leucine [cytosol] + Ornithine [extracellular space]

1038. Y+LAT2 Utilized transport
   Ornithine [cytosol] + L-Lysine [extracellular space] <-> L-Lysine [cytosol] + Ornithine [extracellular space]

1039. L lysine reversible transport via proton symport
   H+ [extracellular space] + L-Lysine [extracellular space] <-> H+ [cytosol] + L-Lysine [cytosol]

1040. LYSt3
   H+ [extracellular space] + L-Lysine [cytosol] -> H+ [cytosol] + L-Lysine [extracellular space]

1041. Transport of L-Lysine into the intestinal cells by ATB0 transporter
   2 Sodium [extracellular space] + Chloride [extracellular space] + L-Lysine [extracellular space] -> 2 Sodium [cytosol] + Chloride [cytosol] + L-Lysine [cytosol]

1042. LYStiDF
   L-Lysine [extracellular space] <-> L-Lysine [cytosol]

1043. Y+LAT2 Utilized transport
   Sodium [extracellular space] + L-Lysine [cytosol] + L-Methionine [extracellular space] -> Sodium [cytosol] + L-Methionine [cytosol] + L-Lysine [extracellular space]

1044. L-lysine transport in via sodium symport
   Sodium [extracellular space] + L-Lysine [extracellular space] -> Sodium [cytosol] + L-Lysine [cytosol]

1045. Y+LAT2 Utilized transport
   Sodium [extracellular space] + L-Lysine [cytosol] + L-Tryptophan [extracellular space] -> Sodium [cytosol] + L-Lysine [extracellular space] + L-Tryptophan [cytosol]

1046. Amino Acid-Polyamine-Organocation (APC) TCDB:2.A.3.8.15
   L-Serine [cytosol] + L-Lysine [extracellular space] -> L-Lysine [cytosol] + L-Serine [extracellular space]

1047. Y+LAT2 Utilized transport
   Sodium [extracellular space] + L-Phenylalanine [extracellular space] + L-Lysine [cytosol] -> Sodium [cytosol] + L-Phenylalanine [cytosol] + L-Lysine [extracellular space]

1048. Amino Acid-Polyamine-Organocation (APC) TCDB:2.A.3.8.15
   L-Methionine [cytosol] + L-Lysine [extracellular space] -> L-Lysine [cytosol] + L-Methionine [extracellular space]

1049. Y+LAT2 Utilized transport
   Sodium [extracellular space] + L-Lysine [cytosol] + L-Tyrosine [extracellular space] -> Sodium [cytosol] + L-Tyrosine [cytosol] + L-Lysine [extracellular space]

1050. Amino Acid-Polyamine-Organocation (APC) TCDB:2.A.3.8.15
   L-Lysine [extracellular space] + L-Tryptophan [cytosol] -> L-Lysine [cytosol] + L-Tryptophan [extracellular space]

1051. Y+LAT2 Utilized transport
   Sodium [extracellular space] + L-Lysine [cytosol] + L-Proline [extracellular space] -> Sodium [cytosol] + L-Proline [cytosol] + L-Lysine [extracellular space]

1052. Amino Acid-Polyamine-Organocation (APC) TCDB:2.A.3.8.15
   L-Phenylalanine [cytosol] + L-Lysine [extracellular space] -> L-Phenylalanine [extracellular space] + L-Lysine [cytosol]

1053. Y+LAT2 Utilized transport
   Sodium [extracellular space] + L-Lysine [cytosol] + L-Valine [extracellular space] -> Sodium [cytosol] + L-Valine [cytosol] + L-Lysine [extracellular space]

1054. Amino Acid-Polyamine-Organocation (APC) TCDB:2.A.3.8.15
   L-Tyrosine [cytosol] + L-Lysine [extracellular space] -> L-Lysine [cytosol] + L-Tyrosine [extracellular space]

1055. Y+LAT2 Utilized transport
   Sodium [extracellular space] + L-Lysine [cytosol] + L-Threonine [extracellular space] -> Sodium [cytosol] + L-Threonine [cytosol] + L-Lysine [extracellular space]

1056. Amino Acid-Polyamine-Organocation (APC) TCDB:2.A.3.8.15
   L-Proline [cytosol] + L-Lysine [extracellular space] -> L-Lysine [cytosol] + L-Proline [extracellular space]

1057. Serine/Lysine Na-dependent exchange (Ser in)
   Sodium [extracellular space] + L-Lysine [cytosol] + L-Serine [extracellular space] -> Sodium [cytosol] + L-Serine [cytosol] + L-Lysine [extracellular space]

1058. Amino Acid-Polyamine-Organocation (APC) TCDB:2.A.3.8.15
   L-Valine [cytosol] + L-Lysine [extracellular space] -> L-Lysine [cytosol] + L-Valine [extracellular space]

1059. Amino Acid-Polyamine-Organocation (APC) TCDB:2.A.3.8.1
   L-Valine [cytosol] + L-Serine [extracellular space] <-> L-Serine [cytosol] + L-Valine [extracellular space]

1060. Amino Acid-Polyamine-Organocation (APC) TCDB:2.A.3.8.1
   L-Serine [extracellular space] + L-Tryptophan [cytosol] <-> L-Serine [cytosol] + L-Tryptophan [extracellular space]

1061. Amino Acid-Polyamine-Organocation (APC) TCDB:2.A.3.8.1
   L-Tyrosine [cytosol] + L-Serine [extracellular space] <-> L-Serine [cytosol] + L-Tyrosine [extracellular space]

1062. Amino Acid-Polyamine-Organocation (APC) TCDB:2.A.3.8.1
   L-Serine [extracellular space] + L-Proline [cytosol] <-> L-Serine [cytosol] + L-Proline [extracellular space]

1063. Transport of L-Proline by the apical IMINO amino acid transporters in kidney and intestine
   2 Sodium [extracellular space] + Chloride [extracellular space] + L-Proline [extracellular space] -> 2 Sodium [cytosol] + Chloride [cytosol] + L-Proline [cytosol]

1064. Aspartate intake by system ASCT-1 transporter
   Sodium [extracellular space] + L-Proline [cytosol] + L-Aspartate [extracellular space] -> Sodium [cytosol] + L-Aspartate [cytosol] + L-Proline [extracellular space]

1065. Aspartate transport via proton symport (2 H)
   2 H+ [extracellular space] + L-Aspartate [extracellular space] <-> 2 H+ [cytosol] + L-Aspartate [cytosol]

1066. Diffusion of aspartate into blood
   L-Aspartate [cytosol] -> L-Aspartate [extracellular space]

1067. ASPt2
   H+ [extracellular space] + L-Aspartate [extracellular space] -> H+ [cytosol] + L-Aspartate [cytosol]

1068. ASPt2_2i
   2 H+ [extracellular space] + L-Aspartate [extracellular space] -> 2 H+ [cytosol] + L-Aspartate [cytosol]

1069. L-asparate transport via proton symport (3 H)
   3 H+ [extracellular space] + L-Aspartate [extracellular space] -> 3 H+ [cytosol] + L-Aspartate [cytosol]

1070. L-aspartate transport via Na, H symport and K antiport
   3 Sodium [extracellular space] + H+ [extracellular space] + L-Aspartate [extracellular space] + Potassium [cytosol] -> H+ [cytosol] + 3 Sodium [cytosol] + L-Aspartate [cytosol] + Potassium [extracellular space]

1071. CD2t6r
   H+ [extracellular space] + Potassium [extracellular space] + Cadmium [cytosol] <-> H+ [cytosol] + Potassium [cytosol] + Cadmium [extracellular space]

1072. D-aspartate transport via Na, H symport and K antiport
   3 Sodium [extracellular space] + H+ [extracellular space] + D-Aspartate [extracellular space] + Potassium [cytosol] -> H+ [cytosol] + 3 Sodium [cytosol] + D-Aspartate [cytosol] + Potassium [extracellular space]

1073. D-aspartate transport, extracellular
   D-Aspartate [cytosol] <-> D-Aspartate [extracellular space]

1074. H+/K+ gastric/non-gastric P-ATPase and ABC ATPase, EC 3.6.3.10, 3.6.3.12
   H2O [cytosol] + ATP C10H12N5O13P3 [cytosol] + Potassium [extracellular space] -> ADP C10H12N5O10P2 [cytosol] + Phosphate [cytosol] + H+ [extracellular space] + Potassium [cytosol]

1075. Glutamate transport via Na, H symport and K antiport
   3 Sodium [extracellular space] + H+ [extracellular space] + Potassium [cytosol] + L-Glutamate [extracellular space] -> H+ [cytosol] + 3 Sodium [cytosol] + L-Glutamate [cytosol] + Potassium [extracellular space]

1076. L-cystine/L-glutamate exchanger
   L-Glutamate [cytosol] + Lcystin [extracellular space] -> Lcystin [cytosol] + L-Glutamate [extracellular space]

1077. Glutamate Transport by B0At3
   Sodium [extracellular space] + Chloride [extracellular space] + L-Glutamate [extracellular space] -> Sodium [cytosol] + L-Glutamate [cytosol] + Chloride [cytosol]

1078. GLUt4r
   Sodium [extracellular space] + L-Glutamate [extracellular space] <-> Sodium [cytosol] + L-Glutamate [cytosol]